Pathway: Steroid biosynthesis - Staphylococcus xylosus C2a
KEGG pathway sxo00100
Organism: Staphylococcus xylosus C2a (Prokaryotes > Bacteria > Bacilli > Staphylococcus)
Genes are placed on KEGG's reference pathway by orthology. The organism may not use every step.
Class: Metabolism > Lipid metabolism

Reactions
* trans,trans-Farnesyl diphosphate => Presqualene diphosphate. 2 trans,trans-Farnesyl diphosphate <=> Diphosphate + Presqualene diphosphate (R00702, EC 2.5.1.21). Catalysed by farnesyl-diphosphate farnesyltransferase: SXYL_01204.
* Presqualene diphosphate => Squalene. Presqualene diphosphate + NADPH + H+ <=> Diphosphate + Squalene + NADP+ (R02872, EC 2.5.1.21). Catalysed by farnesyl-diphosphate farnesyltransferase: SXYL_01204.
